Reactions with no subsystem in Acinetobacter baumannii (strain ACICU) (part 2 of 6)
Subsystem of Path2Models BMID000000140255, a genome-scale metabolic model of Acinetobacter baumannii (strain ACICU). It holds 737 reactions and 586 genes.

124. MNXR5767_i, EC 1.1.1.-, 1.1.1.41
   H(+) + NADH(2-) + oxalatosuccinate(3-) <=> D-threo-isocitrate(3-) + NAD(+)  (intracellular)
   Genes: MetaCyc_GI27_834_MONOMER or MetaCyc_GI27_2734_MONOMER

125. MNXR444_i, EC 4.2.1.3
   H2O + cis-aconitate(3-) <=> D-threo-isocitrate(3-)  (intracellular)
   Genes: MetaCyc_GI27_106_MONOMER

126. RXN-14047
   citrate <=> D-threo-isocitrate(3-)  (intracellular)
   Genes: MetaCyc_GI27_106_MONOMER or MetaCyc_GI27_583_MONOMER or MetaCyc_GI27_2366_MONOMER

127. MNXR3069_i, EC 1.1.1.42
   D-threo-isocitrate(3-) + NADP(+) <=> CO(2) + 2-oxoglutarate + NADPH  (intracellular)
   Genes: MetaCyc_GI27_834_MONOMER or MetaCyc_GI27_2734_MONOMER

128. MNXR22082_i, EC 1.14.11.33
   H(+) + CO(2) + a nucleobase within DNA + succinate(2-) + formaldehyde <=> a methylated nucleobase within DNA + 2-oxoglutarate + dioxygen  (intracellular)
   Genes: MetaCyc_GI27_346_MONOMER

129. MNXR24377_i, EC 1.14.11.33
   CO(2) + adenine + succinate(2-) + acetaldehyde <=> 1-ethyladenine + 2-oxoglutarate + dioxygen  (intracellular)
   Genes: MetaCyc_GI27_346_MONOMER

130. MNXR3068_i, EC 1.1.1.286, 1.1.1.41
   D-threo-isocitrate(3-) + NAD(+) <=> NADH(2-) + CO(2) + 2-oxoglutarate  (intracellular)
   Genes: MetaCyc_GI27_834_MONOMER or MetaCyc_GI27_2734_MONOMER

131. MNXR24375_i, EC 1.14.11.33
   H(+) + CO(2) + adenine + succinate(2-) + formaldehyde <=> N1-methyladenine + 2-oxoglutarate + dioxygen  (intracellular)
   Genes: MetaCyc_GI27_346_MONOMER

132. MNXR62060_i, EC 1.14.11.16
   CO(2) + succinate(2-) + peptide-3-hydroxy-L-aspartate <=> a [protein]-L-aspartate + 2-oxoglutarate + dioxygen  (intracellular)
   Genes: MetaCyc_GI27_339_MONOMER

133. MNXR61606_i, EC 2.6.1.57
   2-oxoglutarate + aromatic amino acid <=> L-glutamate + an aromatic oxo-acid  (intracellular)
   Genes: MetaCyc_GI27_102_MONOMER or MetaCyc_GI27_2833_MONOMER

134. MNXR37110_i, EC 6.3.2.17
   ATP + an N10-formyl-tetrahydrofolate + L-glutamate <=> ADP + an N10-formyl-tetrahydrofolate + phosphate  (intracellular)
   Genes: MetaCyc_GI27_3169_MONOMER

135. MNXR37935_i, EC 6.3.2.17
   a 5,10-methylene-tetrahydrofolate + ATP + L-glutamate <=> a 5,10-methylene-tetrahydrofolate + ADP + phosphate  (intracellular)
   Genes: MetaCyc_GI27_3169_MONOMER

136. MNXR37108_i, EC 6.3.2.17
   a tetrahydrofolate-glutamate + ATP + L-glutamate <=> a tetrahydrofolate-glutamate + ADP + phosphate  (intracellular)
   Genes: MetaCyc_GI27_3169_MONOMER

137. MNXR63001_i
   L-glutamate + N-acetylglutaminylglutamine amide <=> L-glutamine zwitterion + N-acetylglutaminylglutamine  (intracellular)
   Genes: MetaCyc_GI27_874_MONOMER or MetaCyc_GI27_2340_MONOMER

138. MNXR63614_i, EC 6.3.5.11
   2 H2O + 2 ATP + 2 L-glutamine zwitterion + cobyrinate <=> 3 H(+) + 2 ADP + 2 L-glutamate + 2 phosphate + cob(II)yrinic acid a,c diamide(4-)  (intracellular)

139. MNXR62101_i, EC 1.16.8.1
   3 H(+) + flavin mononucleotide + 2 cob(I)yrinate a,c-diamide <=> FMNH2 + 2 cob(II)yrinic acid a,c diamide(4-)  (intracellular)

140. MNXR55407_i, EC 1.14.14.5
   H(+) + butanal + H2O + flavin mononucleotide + HSO(3)(-) <=> FMNH2 + dioxygen + butane-1-sulfonate  (intracellular)
   Genes: MetaCyc_GI27_54_MONOMER

141. MNXR55404_i, EC 1.14.14.5
   H(+) + H2O + glycolaldehyde + flavin mononucleotide + HSO(3)(-) <=> 2-hydroxyethane-1-sulfonate + FMNH2 + dioxygen  (intracellular)
   Genes: MetaCyc_GI27_54_MONOMER

142. superoxide:superoxide oxidoreductase (MNXR4893_i), EC 1.15.1.1
   2 H(+) + 2 superoxide <=> hydrogen peroxide + dioxygen  (intracellular)
   Genes: MetaCyc_GI27_2587_MONOMER or MetaCyc_GI27_3411_MONOMER

143. MNXR63906_i, EC 1.10.3.-
   4 H(+) + 2 H2O + 2 L-glutamine residue <=> 4 H(+) + 2 an ubiquinol + dioxygen  (intracellular)
   Genes: MetaCyc_GI27_1510_MONOMER or MetaCyc_GI27_2077_MONOMER

144. MNXR62587_i, EC 1.10.3.10, 1.10.3.11
   5 H(+) + 2 H2O + 2 L-glutamine residue <=> 5 H(+) + 2 an ubiquinol + dioxygen  (intracellular)
   Genes: MetaCyc_GI27_1510_MONOMER or MetaCyc_GI27_2077_MONOMER

145. MNXR64189_i, EC 1.3.5.1
   succinate(2-) + L-glutamine residue <=> an ubiquinol + fumarate(2-)  (intracellular)
   Genes: MetaCyc_GI27_3009_MONOMER or MetaCyc_GI27_3010_MONOMER or MetaCyc_GI27_3011_MONOMER or MetaCyc_GI27_3012_MONOMER

146. MNXR61961_i, EC 1.1.5.2
   beta-D-glucose + L-glutamine residue <=> an ubiquinol + D-glucono-1,5-lactone  (intracellular)
   Genes: MetaCyc_GI27_718_MONOMER or MetaCyc_GI27_1955_MONOMER or MetaCyc_GI27_2028_MONOMER or MetaCyc_GI27_2108_MONOMER or MetaCyc_GI27_2438_MONOMER or MetaCyc_GI27_3150_MONOMER or MetaCyc_GI27_3699_MONOMER

147. MNXR63948_i, EC 1.3.5.2, 1.3.99.11
   (S)-dihydroorotate + L-glutamine residue <=> an ubiquinol + orotate  (intracellular)
   Genes: MetaCyc_GI27_2496_MONOMER

148. MNXR62394_i, EC 1.2.5.1
   H2O + pyruvate + L-glutamine residue <=> CO(2) + an ubiquinol + acetate  (intracellular)
   Genes: MetaCyc_GI27_1776_MONOMER or MetaCyc_GI27_3599_MONOMER

149. MNXR63900_i, EC 1.1.5.3
   L-glutamine residue + sn-glycerol 3-phosphate(2-) <=> an ubiquinol + glycerone phosphate  (intracellular)
   Genes: MetaCyc_GI27_2963_MONOMER

150. MNXR63912_i, EC 1.6.5.3, 1.6.5.9
   H(+) + NADH(2-) + L-glutamine residue <=> an ubiquinol + NAD(+)  (intracellular)
   Genes: MetaCyc_GI27_739_MONOMER or MetaCyc_GI27_740_MONOMER or MetaCyc_GI27_742_MONOMER or MetaCyc_GI27_744_MONOMER or MetaCyc_GI27_745_MONOMER or MetaCyc_GI27_746_MONOMER or MetaCyc_GI27_747_MONOMER or MetaCyc_GI27_749_MONOMER or MetaCyc_GI27_750_MONOMER or MetaCyc_GI27_751_MONOMER

151. MNXR61449_i, EC 1.10.2.2
   2 a reduced c-type cytochrome + L-glutamine residue <=> an ubiquinol + 2 ferricytochrome c  (intracellular)

152. MNXR62045_i, EC 1.6.5.3
   5 H(+) + NADH(2-) + L-glutamine residue <=> 4 H(+) + an ubiquinol + NAD(+)  (intracellular)
   Genes: MetaCyc_GI27_739_MONOMER or MetaCyc_GI27_740_MONOMER or MetaCyc_GI27_741_MONOMER or MetaCyc_GI27_742_MONOMER or MetaCyc_GI27_744_MONOMER or MetaCyc_GI27_745_MONOMER or MetaCyc_GI27_746_MONOMER or MetaCyc_GI27_747_MONOMER or MetaCyc_GI27_749_MONOMER or MetaCyc_GI27_750_MONOMER or MetaCyc_GI27_751_MONOMER or MetaCyc_GI27_1020_MONOMER

153. MNXR63984_i
   H(+) + an ubiquinol + (S)-1-pyrroline-5-carboxylate <=> L-proline + L-glutamine residue  (intracellular)
   Genes: MetaCyc_GI27_1612_MONOMER

154. MNXR22555_i, EC 1.2.1.3
   H2O + D-glyceraldehyde 3-phosphate + NAD(+) <=> 2 H(+) + NADH(2-) + 3-phospho-D-glycerate  (intracellular)
   Genes: MetaCyc_GI27_134_MONOMER or MetaCyc_GI27_480_MONOMER or MetaCyc_GI27_519_MONOMER or MetaCyc_GI27_838_MONOMER or MetaCyc_GI27_951_MONOMER or MetaCyc_GI27_1168_MONOMER or MetaCyc_GI27_1173_MONOMER or MetaCyc_GI27_1369_MONOMER or MetaCyc_GI27_1401_MONOMER or MetaCyc_GI27_1405_MONOMER or MetaCyc_GI27_1406_MONOMER or MetaCyc_GI27_1925_MONOMER or MetaCyc_GI27_1975_MONOMER or MetaCyc_GI27_1987_MONOMER or MetaCyc_GI27_2002_MONOMER or MetaCyc_GI27_2336_MONOMER or MetaCyc_GI27_2476_MONOMER or MetaCyc_GI27_2655_MONOMER or MetaCyc_GI27_2661_MONOMER or MetaCyc_GI27_2705_MONOMER or MetaCyc_GI27_3399_MONOMER or MetaCyc_GI27_3550_MONOMER

155. MNXR37719_i, EC 1.5.1.-
   5,6,7,8-tetrahydrobiopterin + NAD(+) <=> H(+) + NADH(2-) + 7,8-dihydrobiopterin  (intracellular)
   Genes: MetaCyc_GI27_2346_MONOMER

156. MNXR37718_i, EC 4.2.1.96
   4a-hydroxytetrahydrobiopterin <=> H2O + 7,8-dihydrobiopterin  (intracellular)

157. MNXR62675_i, EC 1.2.1.-
   H(+) + NADH(2-) + propanoyl-CoA <=> CoA + NAD(+) + propanal  (intracellular)

158. (S)-3-methyl-2-oxopentanoate:NAD+ 2-oxidoreductase (CoA-methylbutanoylating) (MNXR32040_i), EC 1.2.1.-, 1.2.1.25
   CoA + (S)-3-methyl-2-oxovalerate + NAD(+) <=> NADH(2-) + CO(2) + 2-methylbutanoyl-CoA  (intracellular)
   Genes: MetaCyc_GI27_3005_MONOMER

159. MNXR37192_i, EC 2.3.1.168
   2-methylbutanoyl-CoA + an [apo BCAA dehydrogenase E2 protein] N6-dihydrolipoyl-L-lysine <=> [lipoamide acyltransferase] N6-S-[2-methylbutanoyl]dihydrolipoyl-L-lysine + CoA  (intracellular)

160. MNXR20554_i, EC 1.2.4.4
   (S)-3-methyl-2-oxovalerate + an [apo BCAA dehydrogenase E2 protein] N6-lipoyl-L-lysine <=> [lipoamide acyltransferase] N6-S-[2-methylbutanoyl]dihydrolipoyl-L-lysine + CO(2)  (intracellular)

161. MNXR61836_i, EC 2.3.1.37
   H(+) + glycine + succinyl-CoA <=> CoA + CO(2) + 5-aminolevulinate  (intracellular)
   Genes: MetaCyc_GI27_795_MONOMER

162. 3-(indol-3-yl)pyruvate:ferredoxin oxidoreductase (decarboxylating,CoA-indole-acetylating) (MNXR8401_i), EC 1.2.7.8
   CO(2) + reduced ferredoxin + indol-3-ylacetyl-CoA(4-) <=> CoA + oxidized ferredoxin + 3-(indol-3-yl)pyruvate  (intracellular)
   Genes: MetaCyc_GI27_1442_MONOMER

163. MNXR61480_i, EC 1.2.7.3
   CO(2) + 2 reduced ferredoxin + succinyl-CoA <=> CoA + 2 oxidized ferredoxin + 2-oxoglutarate  (intracellular)

164. MNXR36702_i, EC 1.14.11.2
   CO(2) + succinate(2-) + a [procollagen] trans 4-hyroxy-L-proline <=> 2-oxoglutarate + dioxygen + procollagen L-proline  (intracellular)
   Genes: MetaCyc_GI27_3284_MONOMER

165. 2-oxoglutarate:oxygen oxidoreductase (decarboxylating, ethylene-forming) (MNXR9562_i), EC 1.13.12.19
   2 H(+) + 2-oxoglutarate + dioxygen <=> 3 CO(2) + H2O + ethene  (intracellular)

166. MNXR37885_i, EC 2.3.1.41
   CO(2) + a 3-oxo-palmitoyl-[acp] + holo-[acyl-carrier protein] <=> a myristoyl-[acp] + a malonyl-[acp]  (intracellular)

167. MNXR63797_i, EC 2.3.1.41
   H(+) + a myristoyl-[acp] + malonyl-CoA <=> CoA + CO(2) + a 3-oxo-palmitoyl-[acp]  (intracellular)
   Genes: MetaCyc_GI27_114_MONOMER or MetaCyc_GI27_846_MONOMER

168. MNXR23882_i, EC 1.1.1.100
   H(+) + NADPH + a 3-oxo-palmitoyl-[acp] <=> an (R)-3-hydroxypalmitoyl-[acp] + NADP(+)  (intracellular)
   Genes: MetaCyc_GI27_554_MONOMER or MetaCyc_GI27_1430_MONOMER or MetaCyc_GI27_2291_MONOMER

169. MNXR22677_i
   H(+) + N-acetyl-L-2-aminoadipate 6-phosphate + NADPH <=> N-acetyl-L-2-aminoadipate semialdehyde + NADP(+) + phosphate  (intracellular)
   Genes: MetaCyc_GI27_2061_MONOMER

170. 5,6,7,8-tetrahydropteridine:NADP+ oxidoreductase (MNXR7654_i), EC 1.5.1.34
   H(+) + 6,7-dihydropteridine + NADPH <=> 5,6,7,8-tetrahydropteridine + NADP(+)  (intracellular)
   Genes: MetaCyc_GI27_2346_MONOMER

171. RXN-14014
   (4S)-4-hydroxy-2,3,4,5-tetrahydro-(2S)-dipicolinate + NADPH + H(+) <=> (S)-2,3,4,5-tetrahydrodipicolinate(2-) + NADP(+) + H2O  (intracellular)
   Genes: MetaCyc_GI27_3716_MONOMER

172. 2-dehydro-D-gluconate:NADP+ 2-oxidoreductase (MNXR1609_i), EC 1.1.1.274
   H(+) + NADPH + 2,5-didehydro-D-gluconate <=> NADP(+) + 2-dehydro-D-gluconate  (intracellular)
   Genes: MetaCyc_GI27_3713_MONOMER

173. D-Gluconate:acceptor 2-oxidoreductase (MNXR56657_i), EC 1.1.99.3
   AH2 + 2-dehydro-D-gluconate <=> D-gluconate + an oxidized electron acceptor  (intracellular)

174. MNXR62055_i, EC 1.14.-.-
   H2O + 3-demethylubiquinol-8 + an oxidized electron acceptor <=> 5-methoxy-2-methyl-3-octaprenylhydroquinone + AH2 + dioxygen  (intracellular)
   Genes: MetaCyc_GI27_1114_MONOMER

175. MNXR36762_i, EC 2.1.1.201
   H(+) + 5-methoxy-2-methyl-3-octaprenylhydroquinone + S-adenosyl-L-homocysteine <=> S-adenosyl-L-methionine + 6-methoxy-2-octaprenylhydroquinone  (intracellular)
   Genes: MetaCyc_GI27_383_MONOMER

176. MNXR36761_i, EC 1.14.13.-
   H2O + NADP(+) + 6-methoxy-2-octaprenylhydroquinone <=> H(+) + 2-methoxy-6-(all-trans-octaprenyl)phenol + dioxygen + NADPH  (intracellular)
   Genes: MetaCyc_GI27_1113_MONOMER

177. L-phenylalanine,tetrahydrobiopterin:oxygen oxidoreductase(4-hydroxylating) (MNXR4244_i), EC 1.14.16.1
   5,6,7,8-tetrahydrobiopterin + dioxygen + L-phenylalanine <=> 4a-hydroxytetrahydrobiopterin + L-tyrosine zwitterion  (intracellular)

178. R07465 (MNXR17319_i)
   2-iminoacetate + C15815 + L-tyrosine zwitterion <=> 4-methyl-5-(2-phosphonatooxyethyl)thiazole(2-)  (intracellular)
   Genes: ACICU_02467

179. R07464 (MNXR17318_i)
   4-methyl-5-(2-phosphonatooxyethyl)thiazole(2-) <=> C15815 + 1-deoxy-D-xylulose 5-phosphate(2-) + L-tyrosine zwitterion  (intracellular)
   Genes: ACICU_02467

180. RXN-14007
   1-methylthio-xylulose 5-phosphate: C6H11O7PS + 2 H(+) <=> 1-deoxy-D-xylulose 5-phosphate(2-) + methanethiol  (intracellular)

181. O-acetyl-L-homoserine:methanethiol 3-amino-3-carboxypropyltransferase (MNXR585_i), EC 2.5.1.49, 4.2.99.10
   H(+) + acetate + L-methionine zwitterion <=> methanethiol + O-acetyl-L-homoserine zwitterion  (intracellular)
   Genes: MetaCyc_GI27_3491_MONOMER

182. MNXR57578_i, EC 4.1.99.19
   2 H(+) + 2-iminoacetate + 5'-deoxyadenosine + L-methionine zwitterion + 4-methylphenol + an oxidized electron acceptor <=> S-adenosyl-L-methionine + AH2 + L-tyrosine zwitterion  (intracellular)

183. MNXR63676_i
   AH2 + benzoylsuccinyl-CoA <=> 2-carboxymethyl-3-hydroxyphenylpropionyl-CoA + an oxidized electron acceptor  (intracellular)
   Genes: MetaCyc_GI27_1293_MONOMER or MetaCyc_GI27_1380_MONOMER or MetaCyc_GI27_1429_MONOMER or MetaCyc_GI27_3155_MONOMER

184. MNXR62088_i
   (O(3)S.S.SO(3))(2-) + AH2 + HSO(3)(-) <=> trioxidosulfanidosulfate(1-) + 2 HSO(3)(-) + an oxidized electron acceptor  (intracellular)

185. AMP,sulfite:acceptor oxidoreductase (adenosine-5'-phosphosulfate-forming) (MNXR56711_i), EC 1.8.99.2
   2 H(+) + AMP + HSO(3)(-) + an oxidized electron acceptor <=> AH2 + adenosine 5'-phosphosulfate  (intracellular)
   Genes: MetaCyc_GI27_1791_MONOMER

186. MNXR62089_i, EC 1.1.99.-
   octan-1-ol + an oxidized electron acceptor <=> AH2 + octanal  (intracellular)
   Genes: MetaCyc_GI27_921_MONOMER

187. NADH:acceptor oxidoreductase (MNXR56309_i), EC 1.6.99.3, 1.6.99.5
   H(+) + NADH(2-) + an oxidized electron acceptor <=> AH2 + NAD(+)  (intracellular)
   Genes: MetaCyc_GI27_740_MONOMER or MetaCyc_GI27_742_MONOMER or MetaCyc_GI27_744_MONOMER or MetaCyc_GI27_745_MONOMER or MetaCyc_GI27_746_MONOMER or MetaCyc_GI27_749_MONOMER or MetaCyc_GI27_750_MONOMER

188. MNXR61977_i, EC 1.14.99.3
   2 H(+) + 3 AH2 + heme b + 3 dioxygen <=> Fe(2+) + 3 H2O + biliverdin(2-) + carbon monoxide + 3 an oxidized electron acceptor  (intracellular)
   Genes: MetaCyc_GI27_912_MONOMER or MetaCyc_GI27_2407_MONOMER or MetaCyc_GI27_2408_MONOMER or MetaCyc_GI27_2409_MONOMER or MetaCyc_GI27_2410_MONOMER

189. MNXR57577_i, EC 4.1.99.17
   3 H(+) + 5'-deoxyadenosine + formate + L-methionine zwitterion + 4-amino-2-methyl-5-phosphonatomethylpyrimidine(2-) + carbon monoxide <=> S-adenosyl-L-methionine + 5-amino-1-(5-phosphonato-D-ribosyl)imidazol-3-ium  (intracellular)
   Genes: MetaCyc_GI27_285_MONOMER

190. MNXR6043_i, EC 2.1.1.107
   S-adenosyl-L-homocysteine + precorrin-2(7-) <=> S-adenosyl-L-methionine + precorrin-1(8-)  (intracellular)

191. MNXR5286_i, EC 2.1.1.107
   H(+) + 2 S-adenosyl-L-homocysteine + precorrin-2(7-) <=> 2 S-adenosyl-L-methionine + uroporphyrinogen III(8-)  (intracellular)
   Genes: MetaCyc_GI27_3030_MONOMER

192. MNXR24845_i, EC 2.1.1.33
   S-adenosyl-L-homocysteine + N7-methylguanine46 in tRNA <=> guanine46 in tRNA + S-adenosyl-L-methionine  (intracellular)
   Genes: MetaCyc_GI27_1210_MONOMER

193. MNXR57388_i, EC 2.1.1.173
   H(+) + N2-methylguanine2445 in 23S rRNA + S-adenosyl-L-homocysteine <=> guanine2445 in 23S rRNA + S-adenosyl-L-methionine  (intracellular)
   Genes: MetaCyc_GI27_1203_MONOMER

194. MNXR49860_i, EC 2.8.1.-
   H(+) + S-adenosyl-L-homocysteine + 5'-deoxyadenosine + L-methionine zwitterion + an unsulfurated sulfur acceptor + 2-methylthio-N-6-isopentyl adenosine-37 tRNA <=> 2 S-adenosyl-L-methionine + N-6-isopentyl adenosine-37 tRNA + S-sulfanyl-[acceptor]  (intracellular)
   Genes: MetaCyc_GI27_3290_MONOMER

195. MNXR62633_i, EC 2.8.1.7
   H(+) + L-cysteine zwitterion + a sulfur acceptor <=> L-alanine zwitterion + S-sulfanyl-[acceptor]  (intracellular)
   Genes: MetaCyc_GI27_1697_MONOMER

196. MNXR49832_i, EC 2.8.1.7
   L-cysteine zwitterion + a [ThiI sulfur-carrier protein]-L-cysteine <=> a [ThiI sulfur-carrier protein]-S-sulfanylcysteine + L-alanine zwitterion  (intracellular)
   Genes: MetaCyc_GI27_1697_MONOMER

197. MNXR24016_i
   a ThiI sulfur-carrier protein + AMP + a thiocarboxy-adenylated-[ThiS-Protein] <=> a [ThiI sulfur-carrier protein]-S-sulfanylcysteine + a carboxy-adenylated-[ThiS sulfur-carrier protein]  (intracellular)

198. MNXR24150_i, EC 4.4.1.-
   H2O + 3-sulfino-L-alanine <=> L-alanine zwitterion + HSO(3)(-)  (intracellular)
   Genes: MetaCyc_GI27_1697_MONOMER

199. O3-acetyl-L-serine:thiosulfate 2-amino-2-carboxyethyltransferase (reducing, L-cysteine-forming) (MNXR15807_i), EC 2.5.1.47, 2.5.1.49, 4.2.99.8
   H(+) + thioredoxin + trioxidosulfanidosulfate(1-) + O-acetyl-L-serine zwitterion <=> thioredoxin disulfide + acetate + L-cysteine zwitterion + HSO(3)(-)  (intracellular)
   Genes: ACICU_00197 or ACICU_00580 or ACICU_03420

200. citrate oxaloacetate-lyase (forming acetate from the pro-S carboxymethyl group of citrate) (MNXR1171_i), EC 4.1.3.6
   citrate <=> acetate + oxaloacetate  (intracellular)
   Genes: ACICU_02961

201. O3-Acetyl-L-serine acetate-lyase (adding hydrogen sulfide) (MNXR15376_i), EC 2.5.1.47
   2 H(+) + acetate + L-selenocysteine zwitterion <=> H(+) + O-acetyl-L-serine zwitterion + hydrogen selenide  (intracellular)
   Genes: MetaCyc_GI27_208_MONOMER or MetaCyc_GI27_601_MONOMER

202. MNXR62703_i
   H(+) + NADPH + glutathioselenol(1-) <=> NADP(+) + glutathione + hydrogen selenide  (intracellular)

203. MNXR63158_i, EC 2.5.1.18
   glutathione + 4-hydroxynon-2-enal <=> 4-hydroxy-2-nonenal-glutathione conjugate  (intracellular)
   Genes: MetaCyc_GI27_167_MONOMER or MetaCyc_GI27_435_MONOMER or MetaCyc_GI27_618_MONOMER or MetaCyc_GI27_1209_MONOMER or MetaCyc_GI27_1212_MONOMER or MetaCyc_GI27_1488_MONOMER or MetaCyc_GI27_1489_MONOMER or MetaCyc_GI27_1566_MONOMER or MetaCyc_GI27_2325_MONOMER or MetaCyc_GI27_3191_MONOMER or MetaCyc_GI27_3261_MONOMER or MetaCyc_GI27_3685_MONOMER or MetaCyc_GI27_3735_MONOMER

204. MNXR61974_i, EC 2.5.1.18
   H(+) + 2,4-dinitrophenyl-S-glutathione + Cl(-) <=> 1-chloro-2,4-dinitrobenzene + glutathione  (intracellular)
   Genes: MetaCyc_GI27_167_MONOMER or MetaCyc_GI27_435_MONOMER or MetaCyc_GI27_618_MONOMER or MetaCyc_GI27_1209_MONOMER or MetaCyc_GI27_1212_MONOMER or MetaCyc_GI27_1488_MONOMER or MetaCyc_GI27_1489_MONOMER or MetaCyc_GI27_1566_MONOMER or MetaCyc_GI27_2325_MONOMER or MetaCyc_GI27_3191_MONOMER or MetaCyc_GI27_3261_MONOMER or MetaCyc_GI27_3685_MONOMER or MetaCyc_GI27_3735_MONOMER

205. MNXR20437_i, EC 2.5.1.18
   glutathione + RX <=> HX + a glutathione-toxin conjugate  (intracellular)
   Genes: MetaCyc_GI27_167_MONOMER or MetaCyc_GI27_435_MONOMER or MetaCyc_GI27_618_MONOMER or MetaCyc_GI27_1209_MONOMER or MetaCyc_GI27_1212_MONOMER or MetaCyc_GI27_1488_MONOMER or MetaCyc_GI27_1489_MONOMER or MetaCyc_GI27_1566_MONOMER or MetaCyc_GI27_2325_MONOMER or MetaCyc_GI27_3191_MONOMER or MetaCyc_GI27_3261_MONOMER or MetaCyc_GI27_3685_MONOMER or MetaCyc_GI27_3735_MONOMER

206. MNXR23095_i
   glutathione + intracellular S0 <=> S-sulfanylglutathionate(1-)  (intracellular)

207. MNXR37333_i
   2 H(+) + 2 S-sulfanylglutathionate(1-) <=> bisorganyltrisulfane + hydrogen sulfide  (intracellular)

208. MNXR63990_i, EC 2.8.1.8
   2 5'-deoxyadenosine + 2 L-methionine zwitterion + a [lipoyl-carrier protein] N6-lipoyl-L-lysine <=> 2 S-adenosyl-L-methionine + a [lipoyl-carrier protein] N6-octanoyl-L-lysine + 2 hydrogen sulfide  (intracellular)
   Genes: MetaCyc_GI27_1772_MONOMER or MetaCyc_GI27_2575_MONOMER

209. MNXR63989_i, EC 2.3.1.181
   an octanoyl-[acp] + lipoylprotein <=> a [lipoyl-carrier protein] N6-octanoyl-L-lysine + holo-[acyl-carrier protein]  (intracellular)
   Genes: MetaCyc_GI27_3023_MONOMER

210. MNXR63877_i
   ATP + octanoate + lipoylprotein <=> diphosphate(3-) + AMP + a [lipoyl-carrier protein] N6-octanoyl-L-lysine  (intracellular)

211. MNXR64149_i, EC 6.2.1.-
   diphosphate(3-) + AMP + a straight chain 2,3,4-saturated fatty acyl CoA <=> CoA + ATP + a straight chain 2,3,4-saturated fatty acid  (intracellular)
   Genes: MetaCyc_GI27_430_MONOMER or MetaCyc_GI27_615_MONOMER

212. MNXR64148_i, EC 1.2.1.-
   H2O + fatty aldehyde + NAD(+) <=> 2 H(+) + NADH(2-) + a straight chain 2,3,4-saturated fatty acid  (intracellular)

213. MNXR61443_i, EC 1.1.1.178
   H(+) + NADH(2-) + 2-methylacetoacetyl-CoA(4-) <=> 2-methyl-3-hydroxybutyryl-CoA + NAD(+)  (intracellular)
   Genes: MetaCyc_GI27_2387_MONOMER

214. MNXR64201_i, EC 4.2.1.17
   H2O + 2-methylbut-2-enoyl-CoA <=> 2-methyl-3-hydroxybutyryl-CoA  (intracellular)
   Genes: MetaCyc_GI27_139_MONOMER or MetaCyc_GI27_599_MONOMER or MetaCyc_GI27_936_MONOMER or MetaCyc_GI27_1372_MONOMER or MetaCyc_GI27_1378_MONOMER or MetaCyc_GI27_1379_MONOMER or MetaCyc_GI27_1423_MONOMER or MetaCyc_GI27_1431_MONOMER or MetaCyc_GI27_1446_MONOMER or MetaCyc_GI27_1653_MONOMER or MetaCyc_GI27_2870_MONOMER or MetaCyc_GI27_3265_MONOMER

215. MNXR24001_i, EC 1.2.1.3
   H2O + NAD(+) + 3-dimethylsulfoniopropionaldehyde <=> 2 H(+) + NADH(2-) + S,S-dimethyl-beta-propiothetin  (intracellular)
   Genes: MetaCyc_GI27_134_MONOMER or MetaCyc_GI27_480_MONOMER or MetaCyc_GI27_519_MONOMER or MetaCyc_GI27_838_MONOMER or MetaCyc_GI27_951_MONOMER or MetaCyc_GI27_1168_MONOMER or MetaCyc_GI27_1173_MONOMER or MetaCyc_GI27_1369_MONOMER or MetaCyc_GI27_1401_MONOMER or MetaCyc_GI27_1405_MONOMER or MetaCyc_GI27_1406_MONOMER or MetaCyc_GI27_1925_MONOMER or MetaCyc_GI27_1975_MONOMER or MetaCyc_GI27_1987_MONOMER or MetaCyc_GI27_2002_MONOMER or MetaCyc_GI27_2336_MONOMER or MetaCyc_GI27_2476_MONOMER or MetaCyc_GI27_2655_MONOMER or MetaCyc_GI27_2661_MONOMER or MetaCyc_GI27_2705_MONOMER or MetaCyc_GI27_3399_MONOMER or MetaCyc_GI27_3550_MONOMER

216. MNXR62414_i, EC 1.2.1.3
   2 H(+) + NADH(2-) + (2-trans-6-trans)-farnesoate <=> (2E,6E)-farnesal + H2O + NAD(+)  (intracellular)
   Genes: MetaCyc_GI27_134_MONOMER or MetaCyc_GI27_480_MONOMER or MetaCyc_GI27_519_MONOMER or MetaCyc_GI27_838_MONOMER or MetaCyc_GI27_951_MONOMER or MetaCyc_GI27_1168_MONOMER or MetaCyc_GI27_1173_MONOMER or MetaCyc_GI27_1369_MONOMER or MetaCyc_GI27_1401_MONOMER or MetaCyc_GI27_1405_MONOMER or MetaCyc_GI27_1406_MONOMER or MetaCyc_GI27_1925_MONOMER or MetaCyc_GI27_1975_MONOMER or MetaCyc_GI27_1987_MONOMER or MetaCyc_GI27_2002_MONOMER or MetaCyc_GI27_2336_MONOMER or MetaCyc_GI27_2476_MONOMER or MetaCyc_GI27_2655_MONOMER or MetaCyc_GI27_2661_MONOMER or MetaCyc_GI27_2705_MONOMER or MetaCyc_GI27_3399_MONOMER or MetaCyc_GI27_3550_MONOMER

217. MNXR62107_i, EC 1.8.1.-
   H2O + NAD(+) + a primary alcohol <=> H(+) + NADH(2-) + alkyl hydroperoxide  (intracellular)
   Genes: MetaCyc_GI27_1214_MONOMER or MetaCyc_GI27_1535_MONOMER

218. MNXR57437_i, EC 1.11.2.3
   A + alkyl hydroperoxide <=> 2 a primary alcohol  (intracellular)
   Genes: MetaCyc_GI27_2055_MONOMER

219. Glycerophosphodiester glycerophosphohydrolase (MNXR59196_i), EC 3.1.4.46
   H2O + glycerol 1-phosphodiester <=> H(+) + sn-glycerol 3-phosphate(2-) + a primary alcohol  (intracellular)
   Genes: MetaCyc_GI27_2954_MONOMER or MetaCyc_GI27_3180_MONOMER

220. MNXR63926_i, EC 1.11.1.15
   thioredoxin + alkyl hydroperoxide <=> thioredoxin disulfide + H2O + a primary alcohol  (intracellular)
   Genes: MetaCyc_GI27_1218_MONOMER or MetaCyc_GI27_2867_MONOMER or MetaCyc_GI27_3165_MONOMER

221. MNXR61450_i, EC 1.11.1.15
   [protein]-disulfide + H2O + a primary alcohol <=> alkyl hydroperoxide + 2 peptidyl-cysteine  (intracellular)
   Genes: MetaCyc_GI27_1218_MONOMER or MetaCyc_GI27_2867_MONOMER or MetaCyc_GI27_3165_MONOMER

222. phosphate-monoester phosphohydrolase (MNXR56440_i), EC 3.1.3.1, 3.1.3.2
   a primary alcohol + phosphate <=> phosphate monoester (0) + H2O  (intracellular)
   Genes: MetaCyc_GI27_1881_MONOMER or MetaCyc_GI27_2686_MONOMER or MetaCyc_GI27_2971_MONOMER

223. 2'-Deoxyribonucleoside diphosphate:oxidized-thioredoxin 2'-oxidoreductase (MNXR7457_i), EC 1.17.4.1
   thioredoxin + ribonucleoside diphosphate <=> thioredoxin disulfide + H2O + 2'-deoxyribonucleoside diphosphate  (intracellular)
   Genes: MetaCyc_GI27_732_MONOMER or MetaCyc_GI27_734_MONOMER

224. MNXR63596_i, EC 1.8.4.11
   thioredoxin + a protein-L-methionine-(S)-S-oxide <=> thioredoxin disulfide + H2O + L-methionine zwitterion  (intracellular)
   Genes: MetaCyc_GI27_486_MONOMER

225. MNXR61744_i, EC 3.4.11.18
   H2O + a protein with N-terminal methionine <=> L-methionine zwitterion + a peptide  (intracellular)
   Genes: MetaCyc_GI27_2093_MONOMER or MetaCyc_GI27_2569_MONOMER

226. MNXR61474_i, EC 1.8.4.12
   thioredoxin + a protein-L-methionine-(R)-S-oxide <=> thioredoxin disulfide + H2O + L-methionine zwitterion  (intracellular)
   Genes: MetaCyc_GI27_486_MONOMER

227. MNXR24120_i, EC 2.4.99.17
   2 H(+) + an epoxyqueuosine34 in tRNA + adenine + L-methionine zwitterion <=> a 7-aminomethyl-7-deazaguanosine34 in tRNA + S-adenosyl-L-methionine  (intracellular)
   Genes: MetaCyc_GI27_3216_MONOMER

228. MNXR63854_i, EC 2.4.2.29
   7-ammoniomethyl-7-deazaguanine + a guanine34 in tRNA <=> a 7-aminomethyl-7-deazaguanosine34 in tRNA + guanine  (intracellular)
   Genes: MetaCyc_GI27_3219_MONOMER

229. MNXR57399_i, EC 2.1.1.189
   H(+) + 5-methyluracil747 in 23S rRNA + S-adenosyl-L-homocysteine <=> uracil747 in 23S rRNA + S-adenosyl-L-methionine  (intracellular)
   Genes: MetaCyc_GI27_603_MONOMER

230. MNXR49698_i, EC 2.1.1.-
   S-adenosyl-L-homocysteine + a methylated methyl acceptor <=> S-adenosyl-L-methionine + a demethylated methyl acceptor  (intracellular)

231. RXN-13826
   precorrin-7: C44H52N4O14 + S-adenosyl-L-methionine <=> precorrin-8X(7-) + S-adenosyl-L-homocysteine + 2 H(+)  (intracellular)

232. RXN-13824
   precorrin-6B + S-adenosyl-L-methionine <=> precorrin-7: C44H52N4O14 + S-adenosyl-L-homocysteine + CO(2) + 3 H(+)  (intracellular)

233. MNXR32316_i, EC 2.1.1.152
   H(+) + S-adenosyl-L-homocysteine + acetate + precorrin-6A <=> precorrin-5(8-) + S-adenosyl-L-methionine + H2O  (intracellular)
   Genes: MetaCyc_GI27_3030_MONOMER

234. MNXR36765_i, EC 2.1.1.131
   2 H(+) + precorrin-4(8-) + S-adenosyl-L-homocysteine <=> S-adenosyl-L-methionine + precorrin-3B  (intracellular)

235. MNXR37261_i, EC 1.14.13.83
   H2O + NAD(+) + precorrin-3B <=> H(+) + NADH(2-) + precorrin-3A(7-) + dioxygen  (intracellular)